Path2Models BMID000000142001: Isoquinoline alkaloid biosynthesis
Organism: Vulcanisaeta moutnovskia (strain 768-28)
2 reactions and 3 genes.
The model assigns no subsystems; reactions are grouped by the KEGG pathway of their KEGG reaction, so a group may be only a fragment of its pathway. Arrows are two-way because the pipeline did not curate directions.

reaction | equation | compartment | EC | gene rule | PMID
L-tyrosine:2-oxoglutarate aminotransferase | 2-oxoglutarate + L-tyrosine zwitterion <-> 3-(4-hydroxyphenyl)pyruvate + L-glutamate | intracellular | 2.6.1.1, 2.6.1.5, 2.6.1.57, 2.6.1.9 | VMUT_RS00025 or VMUT_RS04020 or VMUT_RS07955 | -
L-Tyrosine:oxygen oxidoreductase (deaminating) | H(+) + H2O + dioxygen + L-tyrosine zwitterion <-> H(+) + NH4(+) + 3-(4-hydroxyphenyl)pyruvate + hydrogen peroxide | intracellular | 1.4.3.2 | VMUT_RS00025 or VMUT_RS04020 or VMUT_RS07955 | -